Amino sugar and nucleotide sugar metabolism in Mesosutterella multiformis
Subsystem of 2259133.3 (emmamglass/ProbioticsAndWomensHealth), a genome-scale metabolic model of Mesosutterella multiformis. It holds 11 reactions and 7 genes.
The model file names no subsystems; reactions are grouped by the subsystem or pathway that their identifiers have in BiGG, VMH, KEGG or MetaCyc, so a group may be only a fragment of its pathway.
Identifiers like sutt:SUTMEG_07490 are KEGG genes, often of other species, which seem to stand in for this genome's matching genes.

- UDP-MurNAc + NADP ⇌ UDP-N-acetylglucosamine enolpyruvate + NADPH + H+ in the cytosol. UDP-N-acetylmuramate:NADP+ oxidoreductase (EC 1.1.1.158, 1.3.1.98), encoded by sutt:SUTMEG_07490.
- UDP-MurNAc + NAD ⇌ NADH + H+ + UDP-N-acetylglucosamine enolpyruvate in the cytosol. UDP-N-acetylmuramate:NADP+ oxidoreductase (EC 1.1.1.158, 1.3.1.98), encoded by sutt:SUTMEG_07490.
- Chitobiose + H2O ⇌ 2 N-Acetyl-beta-D-glucosamine in the cytosol. chitobiose N-acetylglucosaminohydrolase (EC 3.2.1.52), encoded by bbag:E1O_17670.
- CDP-4-dehydro-3,6-dideoxy-D-glucose + H2O + NAD ⇌ CDP-4-dehydro-6-deoxy-D-glucose + NADH + H+ in the cytosol. CDP-4-dehydro-3,6-dideoxy-D-glucose:NAD+ 3-oxydoreductase (EC 1.17.1.1), encoded by tea:KUI_0627.
- H2O + NADP + CDP-4-dehydro-3,6-dideoxy-D-glucose ⇌ NADPH + H+ + CDP-4-dehydro-6-deoxy-D-glucose in the cytosol. CDP-4-dehydro-3,6-dideoxy-D-glucose:NADP+ 3-oxydoreductase (EC 1.17.1.1), encoded by tea:KUI_0627.
- N-Acetyl-D-glucosamine 6-phosphate + H2O ⇌ Acetate + D-Glucosamine phosphate in the cytosol. N-Acetyl-D-glucosamine-6-phosphate amidohydrolase (EC 3.5.1.25), encoded by palb:EJC50_27630.
- D-Glucosamine phosphate ⇌ D-Glucosamine1-phosphate in the cytosol. Phosphoglucosamine Mutase (EC 5.4.2.10), encoded by sutt:SUTMEG_20110.
- D-Glucosamine1-phosphate + Acetyl-CoA → CoA + H+ + N-Acetyl-D-glucosamine1-phosphate in the cytosol. Glucosamine-1-Phosphate N-Acetyltransferase (EC 2.3.1.157), encoded by rin:ACS15_0086.
- N-Acetyl-D-glucosamine1-phosphate + UTP ⇌ UDP-N-acetylglucosamine + PPi in the cytosol. Udp-N-Acetylglucosamine Diphosphorylase (EC 2.7.7.23), encoded by rin:ACS15_0086.
- UDP-N-acetylglucosamine + Phosphoenolpyruvate → UDP-N-acetylglucosamine enolpyruvate + Phosphate in the cytosol. Phosphoenolpyruvate:Udp-N-Acetyl-D-Glucosamine 1-Carboxyvinyl-Transferase (EC 2.5.1.7), encoded by sutt:SUTMEG_03300.
- UDP-N-acetylglucosamine ⇌ UDP-N-acetyl-D-mannosamine in the cytosol. UDP-N-acetyl-D-glucosamine 2-epimerase (EC 5.1.3.14), no gene assigned.